Riboflavin metabolism in Neisseria meningitidis serogroup C / serotype 2a (strain ATCC 700532 / FAM18)
Subsystem of Path2Models BMID000000141443, a genome-scale metabolic model of Neisseria meningitidis serogroup C / serotype 2a (strain ATCC 700532 / FAM18). It holds 13 reactions and 15 genes.
The model assigns no subsystems; reactions are grouped by the KEGG pathway of their KEGG reaction, so a group may be only a fragment of its pathway. Arrows are two-way because the pipeline did not curate directions.

reaction | equation | compartment | EC | gene rule | PMID
ATP:FMN adenylyltransferase | H(+) + ATP + flavin mononucleotide <=> diphosphate(3-) + FAD | intracellular | 2.7.7.2 | NMC0382 or MetaCyc_GJDX_381_MONOMER | -
GTP 7,8-8,9-dihydrolase (diphosphate-forming) | 3 H2O + GTP <=> 2 H(+) + diphosphate(3-) + formate + 2,5-diamino-4-hydroxy-6-(5-phosphonatoribosylamino)pyrimidine(3-) | intracellular | 3.5.4.25 | NMC1155 or NMC1157 or MetaCyc_GJDX_739_MONOMER or MetaCyc_GJDX_1110_MONOMER or MetaCyc_GJDX_1112_MONOMER | -
2,5-Diamino-6-hydroxy-4-(5-phosphoribosylamino)-pyrimidine 2-aminohydrolase | H(+) + H2O + 2,5-diamino-4-hydroxy-6-(5-phosphonatoribosylamino)pyrimidine(3-) <=> NH4(+) + 5-amino-6-(5-phospho-D-ribosylamino)uracil | intracellular | 3.5.4.26 | NMC0403 or MetaCyc_GJDX_401_MONOMER | -
5-amino-6-(5-phosphoribitylamino)uracil:NADP+ 1'-oxidoreductase | H(+) + 5-amino-6-(5-phospho-D-ribosylamino)uracil + NADPH <=> 5-amino-6-(5-phospho-D-ribitylamino)uracil + NADP(+) | intracellular | 1.1.1.193 | NMC0403 or MetaCyc_GJDX_401_MONOMER | -
R07280 | 5-amino-6-(D-ribitylamino)uracil + phosphate <=> 5-amino-6-(5-phospho-D-ribitylamino)uracil + H2O | intracellular | 3.1.3.- | - | -
FMNH2:NADP+ oxidoreductase | 2 H(+) + flavin mononucleotide + NADPH <=> FMNH2 + NADP(+) | intracellular | 1.5.1.-, 1.5.1.29, 1.5.1.38, 1.5.1.39 | MetaCyc_GJDX_740_MONOMER | -
FMNH2:NAD+ oxidoreductase | 2 H(+) + NADH(2-) + flavin mononucleotide <=> FMNH2 + NAD(+) | intracellular | 1.5.1.-, 1.5.1.29, 1.5.1.39, 1.5.1.41, 1.5.1.42 | MetaCyc_GJDX_374_MONOMER | -
D-ribulose 5-phosphate formate-lyase (L-3,4-dihydroxybutan-2-one 4-phosphate-forming) | H(+) + 1-deoxy-L-glycero-tetrulose 4-phosphate + formate <=> D-ribulose 5-phosphate(2-) | intracellular | 4.1.99.12 | NMC1157 or MetaCyc_GJDX_1112_MONOMER | -
ATP:riboflavin 5'-phosphotransferase | H(+) + flavin mononucleotide + ADP <=> riboflavin + ATP | intracellular | 2.7.1.26 | NMC0382 or MetaCyc_GJDX_381_MONOMER | -
6,7-Dimethyl-8-(1-D-ribityl)lumazine:6,7-dimethyl-8-(1-D-ribityl)lumazine 2,3-butanediyltransferase | H(+) + riboflavin + 5-amino-6-(D-ribitylamino)uracil <=> H(+) + 2 6,7-dimethyl-8-(1-D-ribityl)lumazine | intracellular | 2.5.1.9 | NMC1148 or MetaCyc_GJDX_621_MONOMER or MetaCyc_GJDX_1103_MONOMER | -
5-amino-6-(D-ribitylamino)uracil butanedionetransferase | H(+) + 6,7-dimethyl-8-(1-D-ribityl)lumazine + 2 H2O + phosphate <=> H(+) + 1-deoxy-L-glycero-tetrulose 4-phosphate + 5-amino-6-(D-ribitylamino)uracil | intracellular | 2.5.1.78, 2.5.1.9 | NMC0635 or MetaCyc_GJDX_621_MONOMER | -
CTP:riboflavin 5'-phosphotransferase | H(+) + CDP + flavin mononucleotide <=> riboflavin + CTP(3-) | intracellular | 2.7.1.161 | NMC0382 | -
GTP 8,9-hydrolase (phosphate-forming) | 3 H2O + GTP <=> 2 H(+) + 2-amino-5-formylamino-6-(1-D-ribosylamino)pyrimidin-4(3H)-one 5'-phosphate + 2 phosphate | intracellular | 3.5.4.29 | MetaCyc_GJDX_739_MONOMER | -